Pathway: Metabolic pathways - Flavisolibacter ginsenosidimutans (part 6 of 7)
KEGG pathway fgg01100
Organism: Flavisolibacter ginsenosidimutans (Prokaryotes > Bacteria > Bacteroidota > Flavisolibacter)
Genes are placed on KEGG's reference pathway by orthology. The organism may not use every step.

Further reactions:
Xanthosine <=> Xanthine. Xanthosine + Orthophosphate <=> Xanthine + alpha-D-Ribose 1-phosphate (R02297, EC 2.4.2.1). Catalysed by purine-nucleoside phosphorylase: FSB75_20255.
dGTP <=> dGMP. dGTP + H2O <=> dGMP + Diphosphate (R01855, EC 3.6.1.-). Catalysed by XTP/dITP diphosphohydrolase: rdgB (FSB75_08890).
Deoxyguanosine <=> dGMP. dGMP + H2O <=> Deoxyguanosine + Orthophosphate (R01968, EC 3.1.3.5). Catalysed by 5'-nucleotidase: FSB75_19155; 5'/3'-nucleotidase: surE.
Deoxyguanosine <=> Guanine. Deoxyguanosine + Orthophosphate <=> Guanine + 2-Deoxy-D-ribose 1-phosphate (R01969, EC 2.4.2.1). Catalysed by purine-nucleoside phosphorylase: FSB75_20255.
Dihydrofolate <=> Folate. Dihydrofolate + NAD+ <=> Folate + NADH + H+ (R02235, EC 1.5.1.3). Catalysed by dihydrofolate reductase: FSB75_09925.
Folate <=> Tetrahydrofolate. Tetrahydrofolate + 2 NAD+ <=> Folate + 2 NADH + 2 H+ (R00937, EC 1.5.1.3). Catalysed by dihydrofolate reductase: FSB75_09925.
Folinic acid <=> 5,10-Methenyltetrahydrofolate. ATP + Folinic acid + H+ <=> ADP + Orthophosphate + 5,10-Methenyltetrahydrofolate (R02301, EC 6.3.3.2). Catalysed by 5-formyltetrahydrofolate cyclo-ligase: FSB75_05500.
Tetrahydrofolate <=> 10-Formyltetrahydrofolate. L-Methionyl-tRNA + 10-Formyltetrahydrofolate <=> Tetrahydrofolate + N-Formylmethionyl-tRNA (R03940, EC 2.1.2.9). Catalysed by methionyl-tRNA formyltransferase: FSB75_08760.
Tetrahydrofolate <=> 5,10-Methenyltetrahydrofolate. 5'-Phosphoribosylglycinamide + 5,10-Methenyltetrahydrofolate + H2O <=> 5'-Phosphoribosyl-N-formylglycinamide + Tetrahydrofolate (R04326, EC 2.1.2.2). Catalysed by phosphoribosylglycinamide formyltransferase 1: FSB75_16135.
Folate <=> Tetrahydrofolate. Tetrahydrofolate + 2 NADP+ <=> Folate + 2 NADPH + 2 H+ (R00940, EC 1.5.1.3). Catalysed by dihydrofolate reductase: FSB75_09925.
Dihydrofolate <=> Folate. Dihydrofolate + NADP+ <=> Folate + NADPH + H+ (R02236, EC 1.5.1.3). Catalysed by dihydrofolate reductase: FSB75_09925.
Thiosulfate <=> Sulfite. Thiosulfate + Cyanide ion <=> Sulfite + Thiocyanate (R01931, EC 2.8.1.1). Catalysed by thiosulfate sulfurtransferase: FSB75_20345.
AMP <=> Adenine. AMP + H2O <=> Adenine + D-Ribose 5-phosphate (R00182, EC 3.2.2.4). Catalysed by AMP nucleosidase: FSB75_05455.
Adenosine <=> Adenine. Adenosine + Orthophosphate <=> Adenine + alpha-D-Ribose 1-phosphate (R01561, EC 2.4.2.1). Catalysed by purine-nucleoside phosphorylase: FSB75_20255.
dATP <=> dADP. dATP + Pyruvate <=> dADP + Phosphoenolpyruvate (R01138, EC 2.7.1.40). Catalysed by pyruvate kinase: pyk.
dADP <=> dAMP. ATP + dAMP <=> ADP + dADP (R01547, EC 2.7.4.3). Catalysed by adenylate kinase: FSB75_17245.
dAMP <=> Deoxyadenosine. dAMP + H2O <=> Deoxyadenosine + Orthophosphate (R02088, EC 3.1.3.5). Catalysed by 5'-nucleotidase: FSB75_19155; 5'/3'-nucleotidase: surE.
Deoxyadenosine <=> Adenine. Deoxyadenosine + Orthophosphate <=> Adenine + 2-Deoxy-D-ribose 1-phosphate (R02557, EC 2.4.2.1). Catalysed by purine-nucleoside phosphorylase: FSB75_20255.
dAMP <=> Deoxyadenosine. ATP + Deoxyadenosine <=> ADP + dAMP (R02089, EC 2.7.1.76). Catalysed by deoxyadenosine/deoxycytidine kinase: FSB75_06550.
L-Methionine <=> Methanethiol. L-Methionine + H2O <=> Methanethiol + Ammonia + 2-Oxobutanoate (R00654, EC 4.4.1.11). Catalysed by methionine-gamma-lyase: FSB75_18835.
L-Methionine <=> L-Methionine S-oxide. L-Methionine + Thioredoxin disulfide + H2O <=> L-Methionine S-oxide + Thioredoxin (R02025, EC 1.8.4.14). Catalysed by L-methionine (R)-S-oxide reductase: FSB75_01535.
Cob(I)yrinate a,c diamide <=> Adenosyl cobyrinate a,c diamide. Cob(I)yrinate a,c diamide + ATP <=> Adenosyl cobyrinate a,c diamide + Triphosphate (R05220, EC 2.5.1.17). Catalysed by cob(I)alamin adenosyltransferase: FSB75_11060.
Hypoxanthine <=> Adenine. Adenine + H2O <=> Hypoxanthine + Ammonia (R01244, EC 3.5.4.2). Catalysed by adenine deaminase: ade (FSB75_19925).
Hypoxanthine <=> Deoxyinosine. Deoxyinosine + Orthophosphate <=> Hypoxanthine + 2-Deoxy-D-ribose 1-phosphate (R02748, EC 2.4.2.1). Catalysed by purine-nucleoside phosphorylase: FSB75_20255.
IMP <=> Hypoxanthine. IMP + Diphosphate <=> Hypoxanthine + 5-Phospho-alpha-D-ribose 1-diphosphate (R01132, EC 2.4.2.8). Catalysed by hypoxanthine phosphoribosyltransferase: hpt.
Dimethylallyl diphosphate <=> tRNA containing 6-isopentenyladenosine. Dimethylallyl diphosphate + tRNA adenine <=> Diphosphate + tRNA containing 6-isopentenyladenosine (R01122, EC 2.5.1.75). Catalysed by tRNA dimethylallyltransferase: miaA (FSB75_08025).
3-Methyl-2-oxobutanoic acid <=> [Dihydrolipoyllysine-residue (2-methylpropanoyl)transferase] S-(2-methylpropanoyl)dihydrolipoyllysine. 3-Methyl-2-oxobutanoic acid + Enzyme N6-(lipoyl)lysine <=> [Dihydrolipoyllysine-residue (2-methylpropanoyl)transferase] S-(2-methylpropanoyl)dihydrolipoyllysine + CO2 (R01701, EC 1.2.4.4). Catalysed by 2-oxoisovalerate dehydrogenase E1 component: FSB75_13440, FSB75_16295.
2-Oxobutanoate <=> 2-(alpha-Hydroxypropyl)thiamine diphosphate. 2-Oxobutanoate + Thiamin diphosphate <=> 2-(alpha-Hydroxypropyl)thiamine diphosphate + CO2 (R10996, EC 1.2.4.4). Catalysed by 2-oxoisovalerate dehydrogenase E1 component: FSB75_13440, FSB75_16295.
2-(alpha-Hydroxypropyl)thiamine diphosphate <=> Enzyme N6-(S-propyldihydrolipoyl)lysine. 2-(alpha-Hydroxypropyl)thiamine diphosphate + Enzyme N6-(lipoyl)lysine <=> Enzyme N6-(S-propyldihydrolipoyl)lysine + Thiamin diphosphate (R10997, EC 1.2.4.4). Catalysed by 2-oxoisovalerate dehydrogenase E1 component: FSB75_13440, FSB75_16295.
(S)-3-Methyl-2-oxopentanoic acid <=> [Dihydrolipoyllysine-residue (2-methylpropanoyl)transferase] S-(2-methylbutanoyl)dihydrolipoyllysine. (S)-3-Methyl-2-oxopentanoic acid + Enzyme N6-(lipoyl)lysine <=> [Dihydrolipoyllysine-residue (2-methylpropanoyl)transferase] S-(2-methylbutanoyl)dihydrolipoyllysine + CO2 (R04225, EC 1.2.4.4). Catalysed by 2-oxoisovalerate dehydrogenase E1 component: FSB75_13440, FSB75_16295.
alpha-D-Glucose <=> D-Fructose (R00878, EC 5.3.1.5). Catalysed by xylose isomerase: xylA (FSB75_10675).
D-Fructose <=> D-Fructose 6-phosphate. ATP + D-Fructose <=> ADP + D-Fructose 6-phosphate (R00760, EC 2.7.1.4). Catalysed by fructokinase: FSB75_06080.
D-Fructose 1-phosphate <=> Glycerone phosphate. D-Fructose 1-phosphate <=> Glycerone phosphate + D-Glyceraldehyde (R02568, EC 4.1.2.13). Catalysed by fructose-bisphosphate aldolase, class II: fbaA; fructose-bisphosphate aldolase, class I: FSB75_00915.
alpha-D-Glucose <=> beta-D-Glucose (R01602, EC 5.1.3.3). Catalysed by aldose 1-epimerase: FSB75_02570, FSB75_05345, FSB75_10455.
beta-D-Glucose <=> beta-D-Glucose 6-phosphate. ATP + beta-D-Glucose <=> ADP + beta-D-Glucose 6-phosphate (R01600, EC 2.7.1.2). Catalysed by glucokinase: FSB75_03625.
alpha-D-Glucose <=> Dextrin. Dextrin + H2O <=> D-Glucose + Dextrin (R01791, EC 3.2.1.10). Catalysed by oligo-1,6-glucosidase: FSB75_02085.
CTP <=> CMP. CTP + H2O <=> CMP + Diphosphate (R00515, EC 3.6.1.-). Catalysed by nucleoside triphosphate pyrophosphatase: maf (FSB75_03220).
CMP <=> Cytidine. CMP + H2O <=> Cytidine + Orthophosphate (R00511, EC 3.1.3.5). Catalysed by 5'-nucleotidase: FSB75_19155; 5'/3'-nucleotidase: surE.
Cytidine <=> Uridine. Cytidine + H2O <=> Uridine + Ammonia (R01878, EC 3.5.4.5). Catalysed by cytidine deaminase: FSB75_03740.
CDP <=> CMP. ATP + CMP <=> ADP + CDP (R00512, EC 2.7.4.25). Catalysed by CMP/dCMP kinase: FSB75_09150.
dCTP <=> dUTP. dCTP + H2O <=> dUTP + Ammonia (R02325, EC 3.5.4.13). Catalysed by dCTP deaminase: FSB75_08530.
L-Serine <=> Dehydroalanine. L-Serine <=> Dehydroalanine + H2O (R00590, EC 4.3.1.17). Catalysed by L-serine dehydratase: FSB75_03825.
L-Serine <=> L-Cysteine. L-Serine + Hydrogen sulfide <=> L-Cysteine + H2O (R00891, EC 4.2.1.22). Catalysed by cystathionine beta-synthase: FSB75_03930.
L-Serine <=> 5,10-Methylenetetrahydromethanopterin. L-Serine + 5,6,7,8-Tetrahydromethanopterin <=> 5,10-Methylenetetrahydromethanopterin + Glycine + H2O (R09099, EC 2.1.2.1). Catalysed by glycine hydroxymethyltransferase: FSB75_11035.
N-Acetyl-D-glucosamine <=> N-Acetyl-D-mannosamine (R01207, EC 5.1.3.8). Catalysed by N-acylglucosamine 2-epimerase: FSB75_00740.
Chitobiose <=> N-Acetyl-D-glucosamine. Chitobiose + H2O <=> 2 N-Acetyl-D-glucosamine (R00022, EC 3.2.1.52). Catalysed by beta-N-acetylhexosaminidase: FSB75_16715; hexosaminidase: FSB75_00505, FSB75_00750, FSB75_03255, FSB75_10530, FSB75_12820.
Uroporphyrinogen I <=> Coproporphyrinogen I. Uroporphyrinogen I <=> Coproporphyrinogen I + 4 CO2 (R04972, EC 4.1.1.37). Catalysed by uroporphyrinogen decarboxylase: hemE.
Protoporphyrin <=> Magnesium protoporphyrin. ATP + Protoporphyrin + Magnesium cation + H2O <=> ADP + Orthophosphate + Magnesium protoporphyrin + 2 H+ (R03877, EC 6.6.1.1). Catalysed by magnesium chelatase subunit I: FSB75_04505.
Heme <=> Heme O. Heme + H2O + trans,trans-Farnesyl diphosphate <=> Heme O + Diphosphate (R07411, EC 2.5.1.141). Catalysed by heme o synthase: cyoE (FSB75_16180).
Heme O <=> Heme A. Heme O + H2O + 2 Acceptor <=> Heme A + 2 Reduced acceptor (R07412, EC 1.17.99.9). Catalysed by heme a synthase: FSB75_15560.
Hydroxyproline <=> L-1-Pyrroline-3-hydroxy-5-carboxylate. Hydroxyproline + NAD+ <=> L-1-Pyrroline-3-hydroxy-5-carboxylate + NADH + H+ (R03291, EC 1.5.1.2). Catalysed by pyrroline-5-carboxylate reductase: proC.
Hydroxyproline <=> L-1-Pyrroline-3-hydroxy-5-carboxylate. Hydroxyproline + NADP+ <=> L-1-Pyrroline-3-hydroxy-5-carboxylate + NADPH + H+ (R03293, EC 1.5.1.2). Catalysed by pyrroline-5-carboxylate reductase: proC.
alpha-D-Ribose 1-phosphate <=> D-Ribose 5-phosphate (R01057, EC 5.4.2.2). Catalysed by phosphoglucomutase: FSB75_02470.
UMP <=> UTP. UTP + H2O <=> UMP + Diphosphate (R00662, EC 3.6.1.-). Catalysed by nucleoside triphosphate pyrophosphatase: maf.
UMP <=> Uridine. UMP + H2O <=> Uridine + Orthophosphate (R00963, EC 3.1.3.5). Catalysed by 5'-nucleotidase: FSB75_19155; 5'/3'-nucleotidase: surE.
UMP <=> Uracil. UMP + Diphosphate <=> Uracil + 5-Phospho-alpha-D-ribose 1-diphosphate (R00966, EC 2.4.2.9). Catalysed by uracil phosphoribosyltransferase: FSB75_19915; pyrimidine operon attenuation protein / uracil phosphoribosyltransferase: pyrR (FSB75_01785), FSB75_02460.
Thiamin diphosphate <=> Thiamin monophosphate. Thiamin diphosphate + H2O <=> Thiamin monophosphate + Orthophosphate (R00615, EC 3.6.1.-). Catalysed by ribosome biogenesis GTPase / thiamine phosphate phosphatase: rsgA.
Thiamin diphosphate <=> Thiamin triphosphate. Thiamin diphosphate + ADP <=> Thiamin triphosphate + AMP (R11319, EC 2.7.4.3). Catalysed by adenylate kinase: FSB75_17245.
Inositol 1-phosphate <=> myo-Inositol. Inositol 1-phosphate + H2O <=> myo-Inositol + Orthophosphate (R01185, EC 3.1.3.25). Catalysed by myo-inositol-1(or 4)-monophosphatase: FSB75_15805.
Triacylated phosphatidyl-myo-inositol monomannoside <=> Triacylated phosphatidyl-myo-inositol dimannoside. GDP-D-mannose + Triacylated phosphatidyl-myo-inositol monomannoside <=> GDP + Triacylated phosphatidyl-myo-inositol dimannoside (R12041, EC 2.4.1.346). Catalysed by phosphatidyl-myo-inositol dimannoside synthase: FSB75_02705.
Phosphatidyl-myo-inositol monomannoside <=> Phosphatidyl-myo-inositol dimannoside. GDP-D-mannose + Phosphatidyl-myo-inositol monomannoside <=> GDP + Phosphatidyl-myo-inositol dimannoside (R12040, EC 2.4.1.346). Catalysed by phosphatidyl-myo-inositol dimannoside synthase: FSB75_02705.
2-Polyprenyl-6-methoxy-1,4-benzoquinone <=> 2-Polyprenyl-3-methyl-6-methoxy-1,4-benzoquinone. 2-Polyprenyl-6-methoxy-1,4-benzoquinone + S-Adenosyl-L-methionine <=> 2-Polyprenyl-3-methyl-6-methoxy-1,4-benzoquinone + S-Adenosyl-L-homocysteine (R08774). Catalysed by demethylmenaquinone methyltransferase / 2-methoxy-6-polyprenyl-1,4-benzoquinol methylase: ubiE.
meso-2,6-Diaminoheptanedioate <=> UDP-N-acetylmuramoyl-L-alanyl-gamma-D-glutamyl-meso-2,6-diaminopimelate. ATP + UDP-N-acetylmuramoyl-L-alanyl-D-glutamate + meso-2,6-Diaminoheptanedioate <=> ADP + Orthophosphate + UDP-N-acetylmuramoyl-L-alanyl-gamma-D-glutamyl-meso-2,6-diaminopimelate (R02788, EC 6.3.2.13). Catalysed by UDP-N-acetylmuramoyl-L-alanyl-D-glutamate--2,6-diaminopimelate ligase: FSB75_09065.
UDP-N-acetylmuramoyl-L-alanyl-gamma-D-glutamyl-meso-2,6-diaminopimelate <=> UDP-N-acetylmuramoyl-L-alanyl-D-glutamyl-6-carboxy-L-lysyl-D-alanyl-D-alanine. ATP + UDP-N-acetylmuramoyl-L-alanyl-gamma-D-glutamyl-meso-2,6-diaminopimelate + D-Alanyl-D-alanine <=> ADP + Orthophosphate + UDP-N-acetylmuramoyl-L-alanyl-D-glutamyl-6-carboxy-L-lysyl-D-alanyl-D-alanine (R04617, EC 6.3.2.10). Catalysed by Alr-MurF fusion protein: FSB75_11860; UDP-N-acetylmuramoyl-tripeptide--D-alanyl-D-alanine ligase: FSB75_18925.
UDP-N-acetylmuramoyl-L-alanyl-D-glutamyl-6-carboxy-L-lysyl-D-alanyl-D-alanine <=> Undecaprenyl-diphospho-N-acetylmuramoyl-L-alanyl-D-glutamyl-meso-2,6-diaminopimeloyl-D-alanyl-D-alanine. UDP-N-acetylmuramoyl-L-alanyl-D-glutamyl-6-carboxy-L-lysyl-D-alanyl-D-alanine + di-trans,poly-cis-Undecaprenyl phosphate <=> UMP + Undecaprenyl-diphospho-N-acetylmuramoyl-L-alanyl-D-glutamyl-meso-2,6-diaminopimeloyl-D-alanyl-D-alanine (R05630, EC 2.7.8.13). Catalysed by phospho-N-acetylmuramoyl-pentapeptide-transferase: FSB75_09060.
Undecaprenyl-diphospho-N-acetylmuramoyl-L-alanyl-D-glutamyl-meso-2,6-diaminopimeloyl-D-alanyl-D-alanine <=> Undecaprenyl-diphospho-N-acetylmuramoyl-(N-acetylglucosamine)-L-alanyl-D-glutamyl-meso-2,6-diaminopimeloyl-D-alanyl-D-alanine. Undecaprenyl-diphospho-N-acetylmuramoyl-L-alanyl-D-glutamyl-meso-2,6-diaminopimeloyl-D-alanyl-D-alanine + UDP-N-acetyl-alpha-D-glucosamine <=> Undecaprenyl-diphospho-N-acetylmuramoyl-(N-acetylglucosamine)-L-alanyl-D-glutamyl-meso-2,6-diaminopimeloyl-D-alanyl-D-alanine + UDP (R05032, EC 2.4.1.227). Catalysed by UDP-N-acetylglucosamine--N-acetylmuramyl-(pentapeptide) pyrophosphoryl-undecaprenol N-acetylglucosamine transferase: murG (FSB75_09045).
Sucrose <=> D-Glucose + D-Fructose. Sucrose + H2O <=> D-Fructose + D-Glucose (R00801, EC 3.2.1.10, 3.2.1.20). Catalysed by oligo-1,6-glucosidase: FSB75_02085; alpha-glucosidase: FSB75_01325, FSB75_10495.
alpha,alpha-Trehalose <=> D-Glucose. alpha,alpha-Trehalose + H2O <=> 2 D-Glucose (R00010, EC 3.2.1.28). Catalysed by alpha,alpha-trehalase: treA (FSB75_06090).
UDP-glucose <=> alpha,alpha'-Trehalose 6-phosphate. UDP-glucose + alpha-D-Glucose 6-phosphate <=> UDP + alpha,alpha'-Trehalose 6-phosphate (R02737, EC 2.4.1.15). Catalysed by trehalose 6-phosphate synthase/phosphatase: FSB75_03915.
alpha,alpha'-Trehalose 6-phosphate <=> alpha,alpha-Trehalose. alpha,alpha'-Trehalose 6-phosphate + H2O <=> alpha,alpha-Trehalose + Orthophosphate (R02778, EC 3.1.3.12). Catalysed by trehalose 6-phosphate synthase/phosphatase: FSB75_03915.
Cellobiose <=> D-Glucose. Cellobiose + H2O <=> 2 D-Glucose (R00306, EC 3.2.1.21). Catalysed by beta-glucosidase: FSB75_09655, FSB75_10665, FSB75_10745, bglX; beta-glucosidase: FSB75_18480.
Cellulose <=> Cellodextrin. Cellulose + H2O <=> Cellulose + Cellodextrin (R11307, EC 3.2.1.4). Catalysed by endoglucanase: FSB75_08230.
Cellodextrin <=> Cellobiose. Cellodextrin + (n-2) H2O <=> (n-2) D-Glucose + Cellobiose (R02887, EC 3.2.1.21). Catalysed by beta-glucosidase: FSB75_09655, FSB75_10665, FSB75_10745, bglX; beta-glucosidase: FSB75_18480.
Cellodextrin <=> Cellobiose (R11308, EC 3.2.1.4). Catalysed by endoglucanase: FSB75_08230.
beta-D-Glucoside <=> D-Glucose. beta-D-Glucoside + H2O <=> D-Glucose + ROH (R03527, EC 3.2.1.21). Catalysed by beta-glucosidase: FSB75_09655, FSB75_10665, FSB75_10745, bglX; beta-glucosidase: FSB75_18480.
D-Glucuronolactone <=> D-Glucarate. D-Glucuronolactone + NAD+ + 2 H2O <=> D-Glucarate + NADH + H+ (R02957, EC 1.2.1.3). Catalysed by aldehyde dehydrogenase (NAD+): FSB75_15310.
D-Glucarate <=> 5-Dehydro-4-deoxy-D-glucarate. D-Glucarate <=> 5-Dehydro-4-deoxy-D-glucarate + H2O (R02752, EC 4.2.1.40). Catalysed by glucarate dehydratase: FSB75_10620.
D-Glucarate <=> 2-Dehydro-3-deoxy-D-glucarate. D-Glucarate <=> 2-Dehydro-3-deoxy-D-glucarate + H2O (R08056, EC 4.2.1.40). Catalysed by glucarate dehydratase: FSB75_10620.
3-Dehydro-L-gulonate <=> (4R,5S)-4,5,6-Trihydroxy-2,3-dioxohexanoate. 3-Dehydro-L-gulonate + NAD+ <=> (4R,5S)-4,5,6-Trihydroxy-2,3-dioxohexanoate + NADH + H+ (R02637, EC 1.1.1.130). Catalysed by 3-dehydro-L-gulonate 2-dehydrogenase: FSB75_04805.
3-Dehydro-L-gulonate <=> (4R,5S)-4,5,6-Trihydroxy-2,3-dioxohexanoate. 3-Dehydro-L-gulonate + NADP+ <=> (4R,5S)-4,5,6-Trihydroxy-2,3-dioxohexanoate + NADPH + H+ (R02639, EC 1.1.1.130). Catalysed by 3-dehydro-L-gulonate 2-dehydrogenase: FSB75_04805.
L-Arabinose <=> L-Ribulose (R01761, EC 5.3.1.4). Catalysed by L-arabinose isomerase: araA (FSB75_02565), FSB75_06960.
O-Succinyl-L-homoserine <=> L-Homocysteine. O-Succinyl-L-homoserine + Hydrogen sulfide <=> L-Homocysteine + Succinate (R01288, EC 2.5.1.-). Catalysed by O-succinylhomoserine sulfhydrylase: FSB75_08350.
Indole-3-acetaldehyde <=> Indole-3-acetate. Indole-3-acetaldehyde + NAD+ + H2O <=> Indole-3-acetate + NADH + H+ (R02678, EC 1.2.1.3). Catalysed by aldehyde dehydrogenase (NAD+): FSB75_15310.
Phenylacetyl-CoA <=> Phenylacetic acid. Phenylacetyl-CoA + H2O <=> Phenylacetic acid + CoA (R09840, EC 3.1.2.-). Catalysed by acyl-CoA thioesterase: paaI (FSB75_17215).
L-Formylkynurenine <=> Formylanthranilate. L-Formylkynurenine + H2O <=> Formylanthranilate + L-Alanine (R03936, EC 3.7.1.3). Catalysed by kynureninase: kynU.
Anthranilate <=> L-Kynurenine. L-Kynurenine + H2O <=> Anthranilate + L-Alanine (R00987, EC 3.7.1.3). Catalysed by kynureninase: kynU.
3-Hydroxyanthranilate <=> Cinnavalininate. 2 3-Hydroxyanthranilate + 4 Oxygen <=> Cinnavalininate + 2 Superoxide + 2 Hydrogen peroxide + 2 H+ (R02670, EC 1.11.1.6). Catalysed by catalase: FSB75_11565.
Nicotinate D-ribonucleotide <=> Nicotinate. Nicotinate D-ribonucleotide + Diphosphate + ADP + Orthophosphate <=> Nicotinate + 5-Phospho-alpha-D-ribose 1-diphosphate + ATP + H2O + H+ (R01724, EC 6.3.4.21). Catalysed by nicotinate phosphoribosyltransferase: pncB (FSB75_12945).
Nicotinate D-ribonucleotide <=> Nicotinate D-ribonucleoside. Nicotinate D-ribonucleotide + H2O <=> Nicotinate D-ribonucleoside + Orthophosphate (R03346, EC 3.1.3.5). Catalysed by 5'-nucleotidase: FSB75_19155; 5'/3'-nucleotidase: surE.
Nicotinate D-ribonucleoside <=> Nicotinate. Nicotinate D-ribonucleoside + Orthophosphate <=> Nicotinate + alpha-D-Ribose 1-phosphate + H+ (R02295, EC 2.4.2.1). Catalysed by purine-nucleoside phosphorylase: FSB75_20255.
NAD+ <=> NADP+. ATP + NAD+ <=> ADP + NADP+ (R00104, EC 2.7.1.23). Catalysed by NAD+ kinase: FSB75_14100.
NAD+ <=> Nicotinamide. NAD+ + Histone N6-acetyl-L-lysine + H2O <=> Nicotinamide + Histone-L-lysine + O-Acetyl-ADP-ribose + H+ (R10633, EC 2.3.1.286). Catalysed by NAD-dependent protein deacetylase/lipoamidase: FSB75_04010.
NAD+ <=> Nicotinamide. NAD+ + Protein N6-acetyl-L-lysine + H2O <=> Nicotinamide + Protein lysine + O-Acetyl-ADP-ribose + H+ (R10634, EC 2.3.1.286). Catalysed by NAD-dependent protein deacetylase/lipoamidase: FSB75_04010.
NAD+ <=> NADP+. NADPH + NAD+ + H+ <=> NADP+ + NADH + H+ (R13176, EC 7.1.1.1). Catalysed by proton-translocating NAD(P)+ transhydrogenase subunit alpha: FSB75_09935, FSB75_09940; proton-translocating NAD(P)+ transhydrogenase subunit beta: FSB75_09945.
dGDP <=> dGTP. dGTP + Pyruvate <=> dGDP + Phosphoenolpyruvate (R01858, EC 2.7.1.40). Catalysed by pyruvate kinase: pyk.
dGDP <=> dGMP. ATP + dGMP <=> ADP + dGDP (R02090, EC 2.7.4.8). Catalysed by guanylate kinase: FSB75_14045.
dCDP <=> dCMP. ATP + dCMP <=> ADP + dCDP (R01665, EC 2.7.4.25). Catalysed by CMP/dCMP kinase: FSB75_09150.
Links Enzyme N6-(lipoyl)lysine + 4-Methyl-2-oxopentanoate and [Dihydrolipoyllysine-residue (2-methylpropanoyl)transferase] S-(3-methylbutanoyl)dihydrolipoyllysine. 4-Methyl-2-oxopentanoate + Enzyme N6-(lipoyl)lysine <=> [Dihydrolipoyllysine-residue (2-methylpropanoyl)transferase] S-(3-methylbutanoyl)dihydrolipoyllysine + CO2 (R01702, EC 1.2.4.4). Catalysed by 2-oxoisovalerate dehydrogenase E1 component: FSB75_13440, FSB75_16295.
(Alginate)n <=> Oligouronide with 4-deoxy-alpha-L-erythro-hex-4-enopyranuronosyl group (R03706, EC 4.2.2.3). Catalysed by poly(beta-D-mannuronate) lyase: FSB75_07810, FSB75_09620.
L-Alanine <=> Pyruvate. L-Alanine + NAD+ + H2O <=> Pyruvate + Ammonia + NADH + H+ (R00396, EC 1.4.1.1). Catalysed by alanine dehydrogenase: FSB75_14330.
L-Alanine <=> D-Alanine (R00401, EC 5.1.1.1). Catalysed by Alr-MurF fusion protein: FSB75_11860.
2,3-Dihydroxytoluene <=> 2-Hydroxy-6-keto-2,4-heptadienoate. 2,3-Dihydroxytoluene + Oxygen <=> 2-Hydroxy-6-keto-2,4-heptadienoate (R04089, EC 1.13.11.2). Catalysed by catechol 2,3-dioxygenase: FSB75_10830.
Indole <=> L-Tryptophan. L-Serine + Indole <=> L-Tryptophan + H2O (R00674, EC 4.2.1.20). Catalysed by tryptophan synthase alpha chain: FSB75_21125; tryptophan synthase beta chain: trpB.
Pyridoxal phosphate <=> Pyridoxamine phosphate. Pyridoxamine phosphate + H2O + Oxygen <=> Pyridoxal phosphate + Ammonia + Hydrogen peroxide (R00277, EC 1.4.3.5). Catalysed by pyridoxamine 5'-phosphate oxidase: pdxH.
D-Gluconic acid <=> D-Glucono-1,5-lactone. D-Glucono-1,5-lactone + H2O <=> D-Gluconic acid (R01519, EC 3.1.1.17). Catalysed by gluconolactonase: FSB75_09330.
D-Glucono-1,5-lactone <=> beta-D-Glucose. beta-D-Glucose + NAD+ <=> D-Glucono-1,5-lactone + NADH + H+ (R01520, EC 1.1.1.47). Catalysed by glucose 1-dehydrogenase: FSB75_10615, FSB75_13790.
D-Glucono-1,5-lactone <=> beta-D-Glucose. beta-D-Glucose + NADP+ <=> D-Glucono-1,5-lactone + NADPH + H+ (R01521, EC 1.1.1.47). Catalysed by glucose 1-dehydrogenase: FSB75_10615, FSB75_13790.
D-Gluconic acid <=> 6-Phospho-D-gluconate. ATP + D-Gluconic acid <=> ADP + 6-Phospho-D-gluconate (R01737, EC 2.7.1.12). Catalysed by gluconokinase: FSB75_06075.
2-Dehydro-3-deoxy-D-gluconate <=> (4S)-4,6-Dihydroxy-2,5-dioxohexanoate. 2-Dehydro-3-deoxy-D-gluconate + NAD+ <=> (4S)-4,6-Dihydroxy-2,5-dioxohexanoate + NADH + H+ (R01542, EC 1.1.1.127). Catalysed by 2-dehydro-3-deoxy-D-gluconate 5-dehydrogenase: FSB75_19730.
O-Phospho-L-serine <=> L-Cysteine. O-Phospho-L-serine + Hydrogen sulfide <=> L-Cysteine + Orthophosphate (R07274, EC 2.5.1.47). Catalysed by cysteine synthase: cysK.
Thymidine <=> dTMP. ATP + Thymidine <=> ADP + dTMP (R01567, EC 2.7.1.21). Catalysed by thymidine kinase: FSB75_06820.
dTTP <=> dTMP. dTTP + H2O <=> dTMP + Diphosphate (R11323, EC 3.6.1.-). Catalysed by nucleoside triphosphate pyrophosphatase: maf.
Thymidine <=> dTMP. dTMP + H2O <=> Thymidine + Orthophosphate (R01569, EC 3.1.3.5). Catalysed by 5'-nucleotidase: FSB75_19155; 5'/3'-nucleotidase: surE.
3-Hydroxypimeloyl-CoA <=> 3-Oxopimeloyl-CoA. 3-Hydroxypimeloyl-CoA + NAD+ <=> 3-Oxopimeloyl-CoA + NADH + H+ (R05305, EC 1.1.1.35). Catalysed by 3-hydroxyacyl-CoA dehydrogenase: FSB75_08975.
3-Oxopimeloyl-CoA <=> Glutaryl-CoA. 3-Oxopimeloyl-CoA + CoA <=> Glutaryl-CoA + Acetyl-CoA (R05586, EC 2.3.1.16). Catalysed by acetyl-CoA acyltransferase: FSB75_20110.
Biotin <=> Biotinyl-5'-AMP. ATP + Biotin <=> Diphosphate + Biotinyl-5'-AMP (R01074, EC 6.3.4.15). Catalysed by BirA family transcriptional regulator, biotin operon repressor / biotin---[acetyl-CoA-carboxylase] ligase: FSB75_13040.
Biotinyl-5'-AMP <=> Holo-[carboxylase]. Biotinyl-5'-AMP + Apo-[carboxylase] <=> AMP + Holo-[carboxylase] (R05145, EC 6.3.4.15). Catalysed by BirA family transcriptional regulator, biotin operon repressor / biotin---[acetyl-CoA-carboxylase] ligase: FSB75_13040.
Urea <=> HCO3-. Urea + 2 H2O <=> HCO3- + 2 Ammonia (R13420, EC 3.5.1.5). Catalysed by urease subunit alpha: ureC (FSB75_00790); urease subunit beta: ureB (FSB75_00785); urease subunit gamma: ureA (FSB75_00780).
HCO3- <=> CO2. HCO3- + H+ <=> CO2 + H2O (R10092, EC 4.2.1.1). Catalysed by carbonic anhydrase: FSB75_13800.
Starch <=> Dextrin. Starch <=> Dextrin + Maltose (R02112, EC 3.2.1.1). Catalysed by maltose alpha-D-glucosyltransferase / alpha-amylase: treS (FSB75_08575).
Maltodextrin <=> Maltose. Maltodextrin + H2O <=> Maltose (R11262, EC 3.2.1.1). Catalysed by maltose alpha-D-glucosyltransferase / alpha-amylase: treS.
Maltose <=> D-Glucose. Maltose + H2O <=> 2 D-Glucose (R00028, EC 3.2.1.20). Catalysed by alpha-glucosidase: FSB75_01325, FSB75_10495.
Maltose <=> alpha,alpha-Trehalose (R01557, EC 5.4.99.16). Catalysed by maltose alpha-D-glucosyltransferase / alpha-amylase: treS.
Maltose <=> D-Glucose. Amylose + n D-Glucose <=> n Maltose (R05196, EC 2.4.1.25). Catalysed by 4-alpha-glucanotransferase: FSB75_03035.
4a-Hydroxytetrahydrobiopterin <=> Dihydrobiopterin. 4a-Hydroxytetrahydrobiopterin <=> Dihydrobiopterin + H2O (R04734, EC 4.2.1.96). Catalysed by 4a-hydroxytetrahydrobiopterin dehydratase: FSB75_16865.
Tetrahydrobiopterin <=> 7,8-Dihydrobiopterin. Tetrahydrobiopterin + NADP+ <=> 7,8-Dihydrobiopterin + NADPH + H+ (R11765, EC 1.5.1.3). Catalysed by dihydrofolate reductase: FSB75_09925.
Naringenin 7-O-beta-D-glucoside <=> Naringin. Naringin + H2O <=> Naringenin 7-O-beta-D-glucoside + beta-L-Rhamnose (R13064, EC 3.2.1.40). Catalysed by alpha-L-rhamnosidase: FSB75_07095, FSB75_07135, FSB75_07210.
Naringenin <=> Naringenin 7-O-beta-D-glucoside. Naringenin 7-O-beta-D-glucoside + H2O <=> Naringenin + beta-D-Glucose (R13081, EC 3.2.1.21). Catalysed by beta-glucosidase: FSB75_09655, FSB75_10665, FSB75_10745, bglX; beta-glucosidase: FSB75_18480.
N-Acetylneuraminate <=> N-Acetyl-D-mannosamine. N-Acetylneuraminate <=> N-Acetyl-D-mannosamine + Pyruvate (R01811, EC 4.1.3.3). Catalysed by N-acetylneuraminate lyase: FSB75_00720.
(S)-4-Hydroxymandelonitrile <=> Dhurrin. Dhurrin + H2O <=> (S)-4-Hydroxymandelonitrile + beta-D-Glucose (R10035, EC 3.2.1.21). Catalysed by beta-glucosidase: FSB75_09655, FSB75_10665, FSB75_10745, bglX; beta-glucosidase: FSB75_18480.
N-Acylsphingosine <=> Glucosylceramide. Glucosylceramide + H2O <=> D-Glucose + N-Acylsphingosine (R01498, EC 3.2.1.45). Catalysed by glucosylceramidase: FSB75_20210, FSB75_20215.
Galactosylceramide <=> GM4. Galactosylceramide + N-Acetylneuraminate <=> GM4 + H2O (R04018, EC 3.2.1.18). Catalysed by sialidase-1: FSB75_00230, FSB75_00235, FSB75_00245, FSB75_00735.
Reduced FMN <=> Prenylated FMNH2. Dimethylallyl phosphate + Reduced FMN <=> Prenylated FMNH2 + Orthophosphate (R11225, EC 2.5.1.129). Catalysed by flavin prenyltransferase: FSB75_06155.
L-Ribulose 5-phosphate <=> L-Ribulose. ATP + L-Ribulose <=> ADP + L-Ribulose 5-phosphate (R02439, EC 2.7.1.16). Catalysed by L-ribulokinase: FSB75_02580.
S-(Hydroxymethyl)glutathione <=> S-Formylglutathione. S-(Hydroxymethyl)glutathione + NAD+ <=> S-Formylglutathione + NADH + H+ (R06983, EC 1.1.1.284). Catalysed by S-(hydroxymethyl)glutathione dehydrogenase / alcohol dehydrogenase: FSB75_11245.
Molybdoenzyme molybdenum cofactor <=> Guanylyl molybdenum cofactor. Molybdoenzyme molybdenum cofactor + GTP <=> Guanylyl molybdenum cofactor + Diphosphate (R11581, EC 2.7.7.77). Catalysed by molybdenum cofactor guanylyltransferase: FSB75_09495.
5-Oxoproline <=> L-Glutamate. ATP + 5-Oxoproline + 2 H2O <=> ADP + Orthophosphate + L-Glutamate (R00251, EC 3.5.2.9). Catalysed by 5-oxoprolinase (ATP-hydrolysing) subunit A: FSB75_14435.
Propanoate <=> Propanoyl-CoA. ATP + Propanoate + CoA <=> AMP + Diphosphate + Propanoyl-CoA (R00925, EC 6.2.1.1). Catalysed by acetyl-CoA synthetase: acs.
D-Tagatose 6-phosphate <=> D-Tagatose 1,6-bisphosphate. D-Tagatose 6-phosphate + ATP <=> D-Tagatose 1,6-bisphosphate + ADP (R03236, EC 2.7.1.11). Catalysed by 6-phosphofructokinase 1: pfkA; 6-phosphofructokinase 2: FSB75_19040.
D-Tagatose 6-phosphate <=> D-Tagatose 1,6-bisphosphate. CTP + D-Tagatose 6-phosphate <=> CDP + D-Tagatose 1,6-bisphosphate (R03237, EC 2.7.1.11). Catalysed by 6-phosphofructokinase 1: pfkA; 6-phosphofructokinase 2: FSB75_19040.
D-Tagatose 6-phosphate <=> D-Tagatose 1,6-bisphosphate. UTP + D-Tagatose 6-phosphate <=> UDP + D-Tagatose 1,6-bisphosphate (R03238, EC 2.7.1.11). Catalysed by 6-phosphofructokinase 1: pfkA; 6-phosphofructokinase 2: FSB75_19040.
D-Tagatose 6-phosphate <=> D-Tagatose 1,6-bisphosphate. ITP + D-Tagatose 6-phosphate <=> IDP + D-Tagatose 1,6-bisphosphate (R03239, EC 2.7.1.11). Catalysed by 6-phosphofructokinase 1: pfkA; 6-phosphofructokinase 2: FSB75_19040.
myo-Inositol 4-phosphate <=> myo-Inositol. myo-Inositol 4-phosphate + H2O <=> myo-Inositol + Orthophosphate (R01186, EC 3.1.3.25). Catalysed by myo-inositol-1(or 4)-monophosphatase: FSB75_15805.
4-Aminobutyraldehyde <=> 4-Aminobutanoate. 4-Aminobutyraldehyde + NADP+ + H2O <=> 4-Aminobutanoate + NADPH + H+ (R01986, EC 1.2.1.3). Catalysed by aldehyde dehydrogenase (NAD+): FSB75_15310.
4-Aminobutyraldehyde <=> 4-Aminobutanoate. 4-Aminobutyraldehyde + NAD+ + H2O <=> 4-Aminobutanoate + NADH + H+ (R02549, EC 1.2.1.3). Catalysed by aldehyde dehydrogenase (NAD+): FSB75_15310.
3,4-Dihydroxymandelaldehyde <=> 3,4-Dihydroxyphenylethyleneglycol. 3,4-Dihydroxyphenylethyleneglycol + NAD+ <=> 3,4-Dihydroxymandelaldehyde + NADH + H+ (R04880, EC 1.1.1.1). Catalysed by S-(hydroxymethyl)glutathione dehydrogenase / alcohol dehydrogenase: FSB75_11245.
L-Glutamate 5-semialdehyde <=> L-Glutamate. L-Glutamate 5-semialdehyde + NAD+ + H2O <=> L-Glutamate + NADH + H+ (R00245, EC 1.2.1.88). Catalysed by 1-pyrroline-5-carboxylate dehydrogenase: pruA.
3'-Phosphoadenylyl sulfate <=> Adenylyl sulfate. 3'-Phosphoadenylyl sulfate + H2O <=> Adenylyl sulfate + Orthophosphate (R00508, EC 3.1.3.7). Catalysed by bifunctional oligoribonuclease and PAP phosphatase NrnA: FSB75_01850.
D-Galactose <=> D-Tagatose (R13545, EC 5.3.1.4). Catalysed by L-arabinose isomerase: araA, FSB75_06960.
UDP-L-arabinose <=> UDP-L-arabinofuranose (R09009, EC 5.4.99.9). Catalysed by UDP-galactopyranose mutase: glf.
Arabinan <=> L-Arabinose. Arabinan + H2O <=> Arabinan + L-Arabinose (R01762, EC 3.2.1.55). Catalysed by alpha-L-arabinofuranosidase: FSB75_04820, FSB75_20930.
Lactose <=> alpha-D-Glucose + D-Galactose. Lactose + H2O <=> alpha-D-Glucose + D-Galactose (R01678, EC 3.2.1.23). Catalysed by beta-galactosidase: FSB75_00375, FSB75_00445, FSB75_00515, FSB75_00560, FSB75_04760, FSB75_05665, FSB75_06235, FSB75_07070, FSB75_07200, FSB75_09635, FSB75_17425.
Raffinose <=> Sucrose. Raffinose + H2O <=> D-Galactose + Sucrose (R01103, EC 3.2.1.22). Catalysed by alpha-galactosidase: FSB75_00145, FSB75_00250, FSB75_00495, FSB75_09610, FSB75_10460.
